Pathway: Valine, leucine and isoleucine biosynthesis - Sphingomonas sp. CL5.1
KEGG pathway spcl00290
Organism: Sphingomonas sp. CL5.1 (Prokaryotes > Bacteria > Alphaproteobacteria > Sphingomonas)
Projected from a reference pathway through KEGG orthologs, so not all of it need apply to this organism.
Class: Metabolism > Amino acid metabolism

Valine/isoleucine biosynthesis, pyruvate => valine / 2-oxobutanoate => isoleucine (module M00019, complete in this genome)
1) Pyruvate => (S)-2-Acetolactate. (S)-2-Acetolactate + CO2 <=> 2 Pyruvate (R00226, EC 2.2.1.6). Catalysed by acetolactate synthase I/II/III large subunit: F9288_07470, F9288_07835, F9288_08035, F9288_11055, F9288_13500, F9288_18500, F9288_20155; acetolactate synthase I/III small subunit: ilvN (F9288_11050).
2) (S)-2-Acetolactate <=> 3-Hydroxy-3-methyl-2-oxobutanoic acid (R05071, EC 1.1.1.86). Catalysed by ketol-acid reductoisomerase: ilvC (F9288_11045).
3) 3-Hydroxy-3-methyl-2-oxobutanoic acid <=> (R)-2,3-Dihydroxy-3-methylbutanoate. (R)-2,3-Dihydroxy-3-methylbutanoate + NADP+ <=> 3-Hydroxy-3-methyl-2-oxobutanoic acid + NADPH + H+ (R04440, EC 1.1.1.86). Catalysed by ketol-acid reductoisomerase: ilvC.
* Alternative to steps 2-3: (S)-2-Acetolactate => (R)-2,3-Dihydroxy-3-methylbutanoate. (R)-2,3-Dihydroxy-3-methylbutanoate + NADP+ <=> (S)-2-Acetolactate + NADPH + H+ (R04439, EC 1.1.1.86). Catalysed by ketol-acid reductoisomerase: ilvC.
4) (R)-2,3-Dihydroxy-3-methylbutanoate => 3-Methyl-2-oxobutanoic acid. (R)-2,3-Dihydroxy-3-methylbutanoate <=> 3-Methyl-2-oxobutanoic acid + H2O (R04441, EC 4.2.1.9). Catalysed by dihydroxy-acid dehydratase: ilvD (F9288_15355).
5) 3-Methyl-2-oxobutanoic acid => L-Valine. L-Valine + 2-Oxoglutarate <=> 3-Methyl-2-oxobutanoic acid + L-Glutamate (R01214, EC 2.6.1.42). Catalysed by branched-chain amino acid aminotransferase: F9288_10760.
6) New starting compound: 2-Oxobutanoate => (S)-2-Aceto-2-hydroxybutanoate. Pyruvate + 2-Oxobutanoate <=> (S)-2-Aceto-2-hydroxybutanoate + CO2 (R08648, EC 2.2.1.6). Catalysed by acetolactate synthase I/II/III large subunit: F9288_07470, F9288_07835, F9288_08035, F9288_11055, F9288_13500, F9288_18500, F9288_20155; acetolactate synthase I/III small subunit: ilvN.
7) (S)-2-Aceto-2-hydroxybutanoate <=> (R)-3-Hydroxy-3-methyl-2-oxopentanoate (R05069, EC 1.1.1.86). Catalysed by ketol-acid reductoisomerase: ilvC.
8) (R)-3-Hydroxy-3-methyl-2-oxopentanoate <=> (R)-2,3-Dihydroxy-3-methylpentanoate. (R)-2,3-Dihydroxy-3-methylpentanoate + NADP+ <=> (R)-3-Hydroxy-3-methyl-2-oxopentanoate + NADPH + H+ (R05068, EC 1.1.1.86). Catalysed by ketol-acid reductoisomerase: ilvC.
9) (R)-2,3-Dihydroxy-3-methylpentanoate => (S)-3-Methyl-2-oxopentanoic acid. (R)-2,3-Dihydroxy-3-methylpentanoate <=> (S)-3-Methyl-2-oxopentanoic acid + H2O (R05070, EC 4.2.1.9). Catalysed by dihydroxy-acid dehydratase: ilvD.
10) (S)-3-Methyl-2-oxopentanoic acid => L-Isoleucine. L-Isoleucine + 2-Oxoglutarate <=> (S)-3-Methyl-2-oxopentanoic acid + L-Glutamate (R02199, EC 2.6.1.42). Catalysed by branched-chain amino acid aminotransferase: F9288_10760.

Leucine biosynthesis, 2-oxoisovalerate => 2-oxoisocaproate (module M00432, complete in this genome)
1) 3-Methyl-2-oxobutanoic acid + Acetyl-CoA => alpha-Isopropylmalate. alpha-Isopropylmalate + CoA <=> Acetyl-CoA + 3-Methyl-2-oxobutanoic acid + H2O (R01213, EC 2.3.3.13). Catalysed by 2-isopropylmalate synthase: leuA (F9288_11025).
2) alpha-Isopropylmalate <=> (2R,3S)-3-Isopropylmalate. alpha-Isopropylmalate <=> 2-Isopropylmaleate + H2O (R03968, EC 4.2.1.33). Catalysed by 3-isopropylmalate/(R)-2-methylmalate dehydratase large subunit: leuC (F9288_06895), leuC (F9288_07500); 3-isopropylmalate/(R)-2-methylmalate dehydratase small subunit: leuD (F9288_06890), leuD (F9288_07505). Then: (2R,3S)-3-Isopropylmalate <=> 2-Isopropylmaleate + H2O (R04001, EC 4.2.1.33). Catalysed by 3-isopropylmalate/(R)-2-methylmalate dehydratase large subunit: leuC; 3-isopropylmalate/(R)-2-methylmalate dehydratase small subunit: leuD.
3) (2R,3S)-3-Isopropylmalate => 4-Methyl-2-oxopentanoate. (2R,3S)-3-Isopropylmalate + NAD+ <=> (2S)-2-Isopropyl-3-oxosuccinate + NADH + H+ (R04426, EC 1.1.1.85). Catalysed by 3-isopropylmalate dehydrogenase: leuB (F9288_17595). Then: 4-Methyl-2-oxopentanoate + CO2 <=> (2S)-2-Isopropyl-3-oxosuccinate (R01652). Non-enzymatic.

Isoleucine biosynthesis, pyruvate => 2-oxobutanoate (module M00535, partly present)
1) Pyruvate => (R)-2-Methylmalate. Reaction R07399. No gene is listed for this step.
2) (R)-2-Methylmalate => 2-Methylmaleate. (R)-2-Methylmalate <=> 2-Methylmaleate + H2O (R03896, EC 4.2.1.35). Catalysed by 3-isopropylmalate/(R)-2-methylmalate dehydratase large subunit: leuC; 3-isopropylmalate/(R)-2-methylmalate dehydratase small subunit: leuD.
3) 2-Methylmaleate => D-erythro-3-Methylmalate. 2-Methylmaleate + H2O <=> D-erythro-3-Methylmalate (R03898, EC 4.2.1.35). Catalysed by 3-isopropylmalate/(R)-2-methylmalate dehydratase large subunit: leuC; 3-isopropylmalate/(R)-2-methylmalate dehydratase small subunit: leuD.
4) D-erythro-3-Methylmalate => 2-Oxobutanoate. 2-Oxobutanoate + CO2 + NADH + H+ <=> D-erythro-3-Methylmalate + NAD+ (R00994, EC 1.1.1.85). Catalysed by 3-isopropylmalate dehydrogenase: leuB.

Further reactions
* L-Threonine => 2-Oxobutanoate. L-Threonine <=> 2-Oxobutanoate + Ammonia (R00996, EC 4.3.1.19). Catalysed by threonine dehydratase: F9288_10555, F9288_20420.
* 3-Methyl-2-oxobutanoic acid => L-Valine. L-Valine + H2O + NAD+ <=> 3-Methyl-2-oxobutanoic acid + Ammonia + NADH + H+ (R01434, EC 1.4.1.9). Catalysed by leucine dehydrogenase: F9288_09280, F9288_17750.
* (S)-3-Methyl-2-oxopentanoic acid => L-Isoleucine. L-Isoleucine + NAD+ + H2O <=> (S)-3-Methyl-2-oxopentanoic acid + Ammonia + NADH + H+ (R02196, EC 1.4.1.9). Catalysed by leucine dehydrogenase: F9288_09280, F9288_17750.
* L-Leucine <=> 4-Methyl-2-oxopentanoate. L-Leucine + H2O + NAD+ <=> 4-Methyl-2-oxopentanoate + Ammonia + NADH + H+ (R01088, EC 1.4.1.9). Catalysed by leucine dehydrogenase: F9288_09280, F9288_17750.
* L-Leucine <=> 4-Methyl-2-oxopentanoate. L-Leucine + 2-Oxoglutarate <=> 4-Methyl-2-oxopentanoate + L-Glutamate (R01090, EC 2.6.1.42). Catalysed by branched-chain amino acid aminotransferase: F9288_10760.

Modules complete in this genome
* Valine/isoleucine biosynthesis, pyruvate => valine / 2-oxobutanoate => isoleucine (M00019)
* Isoleucine biosynthesis, threonine => 2-oxobutanoate => isoleucine (M00570)
* Leucine biosynthesis, 2-oxoisovalerate => 2-oxoisocaproate (M00432)
